One subsystem of AGORA 1.03 Bacteroides sp. 2_1_22, a genome-scale metabolic model of Bacteroides sp. 2_1_22: 14 reactions and 16 genes.

1. arabinose-5-phosphate isomerase, EC 5.3.1.13
   D-ribulose 5-phosphate(2-) <=> D-Arabinose 5-phosphate  (cytosol)
   Genes: 469588.3.peg.350

2. altronate hydrolase, EC 4.2.1.7
   D-Altronate => 2-Dehydro-3-deoxy-D-gluconate + Water  (cytosol)
   Genes: 469588.3.peg.1585

3. 2-dehydro-3-deoxygluconokinase, EC 2.7.1.178, 2.7.1.45
   2-Dehydro-3-deoxy-D-gluconate + ATP => 2-Dehydro-3-deoxy-D-gluconate 6-phosphate + ADP + proton  (cytosol)
   Genes: 469588.3.peg.1587

4. L-arabinose isomerase, EC 5.3.1.4, 5.3.1.5
   L-arabinose <=> L-Ribulose  (cytosol)
   Genes: 469588.3.peg.2701

5. glucuronate isomerase (D-glucuronate), EC 5.3.1.12
   D-glucuronate <=> D-Fructuronate  (cytosol)
   Genes: 469588.3.peg.2104

6. Mannonate oxidoreductase, EC 1.1.1.57
   D-Mannonate + Nicotinamide adenine dinucleotide <=> D-Fructuronate + proton + Nicotinamide adenine dinucleotide - reduced  (cytosol)
   Genes: 469588.3.peg.2515 or 469588.3.peg.3887

7. glucuronate isomerase (D-galacturonate), EC 5.3.1.12
   D-Galacturonate <=> D-Tagaturonate  (cytosol)
   Genes: 469588.3.peg.2104

8. tagaturonate reductase, EC 1.1.1.58
   D-Altronate + Nicotinamide adenine dinucleotide <=> proton + Nicotinamide adenine dinucleotide - reduced + D-Tagaturonate  (cytosol)
   Genes: 469588.3.peg.2106

9. D-mannonate hydrolyase, EC 4.2.1.8
   D-Mannonate => 2-Dehydro-3-deoxy-D-gluconate + Water  (cytosol)
   Genes: 469588.3.peg.2514 or 469588.3.peg.3886

10. L-ribulose-5-phosphate 3-epimerase
   L-Ribulose 5-phosphate <=> L-Xylulose 5-phosphate  (cytosol)
   Genes: 469588.3.peg.3168

11. L-ribulose-phosphate 4-epimerase, EC 5.1.3.4
   L-Ribulose 5-phosphate <=> D-xylulose 5-phosphate(2-)  (cytosol)
   Genes: 469588.3.peg.2702

12. Rhamnulokinase
   ATP + L-xylulose <=> ADP + proton + L-Xylulose 1-phosphate  (cytosol)
   Genes: 469588.3.peg.1025

13. UDPglucoseNAD+ oxidoreductase
   Water + 2 Nicotinamide adenine dinucleotide + UDPglucose <=> 3 proton + 2 Nicotinamide adenine dinucleotide - reduced + UDP-D-glucuronate  (cytosol)
   Genes: 469588.3.peg.2038 or 469588.3.peg.2116

14. xylose isomerase, EC 5.3.1.5
   aldehydo-D-xylose <=> D-xylulose  (cytosol)
   Genes: 469588.3.peg.2082

Genes: 469588.3.peg.350, 469588.3.peg.1585, 469588.3.peg.2701, 469588.3.peg.1587, 469588.3.peg.2104, 469588.3.peg.2515, 469588.3.peg.3887, 469588.3.peg.2514, 469588.3.peg.3886, 469588.3.peg.3168, 469588.3.peg.2702, 469588.3.peg.1025, 469588.3.peg.2106, 469588.3.peg.2038, 469588.3.peg.2116, 469588.3.peg.2082

Subsystem: Pentose and glucuronate interconversions